Folate biosynthesis - Streptomyces sp. MOE7
KEGG pathway stro00790
Organism: Streptomyces sp. MOE7 (Prokaryotes > Bacteria > Actinomycetota > Streptomyces)
Genes are placed on KEGG's reference pathway by orthology. The organism may not use every step.
Class: Metabolism > Metabolism of cofactors and vitamins

Tetrahydrofolate biosynthesis, GTP => THF (module M00126, partly present):
(1) GTP => Formamidopyrimidine nucleoside triphosphate. GTP + H2O <=> Formamidopyrimidine nucleoside triphosphate (R00428, EC 3.5.4.16). Catalysed by GTP cyclohydrolase IA: STRMOE7_02610, STRMOE7_33535.
(2) Formamidopyrimidine nucleoside triphosphate => 2,5-Diaminopyrimidine nucleoside triphosphate. Formamidopyrimidine nucleoside triphosphate + H2O <=> 2,5-Diaminopyrimidine nucleoside triphosphate + Formate (R05046, EC 3.5.4.16). Catalysed by GTP cyclohydrolase IA: STRMOE7_02610, STRMOE7_33535.
(3) 2,5-Diaminopyrimidine nucleoside triphosphate <=> 2,5-Diamino-6-(5'-triphosphoryl-3',4'-trihydroxy-2'-oxopentyl)-amino-4-oxopyrimidine (R05048, EC 3.5.4.16). Catalysed by GTP cyclohydrolase IA: STRMOE7_02610, STRMOE7_33535.
(4) 2,5-Diamino-6-(5'-triphosphoryl-3',4'-trihydroxy-2'-oxopentyl)-amino-4-oxopyrimidine => 7,8-Dihydroneopterin 3'-triphosphate. 7,8-Dihydroneopterin 3'-triphosphate + H2O <=> 2,5-Diamino-6-(5'-triphosphoryl-3',4'-trihydroxy-2'-oxopentyl)-amino-4-oxopyrimidine (R04639, EC 3.5.4.16). Catalysed by GTP cyclohydrolase IA: STRMOE7_02610, STRMOE7_33535.
(5) 7,8-Dihydroneopterin 3'-triphosphate => Dihydroneopterin phosphate. Reaction R04638. No gene is listed for this step.
(6) Dihydroneopterin phosphate => 7,8-Dihydroneopterin. Reaction R04621. No gene is listed for this step.
- Alternative to steps 5-6: 7,8-Dihydroneopterin 3'-triphosphate => 7,8-Dihydroneopterin. 7,8-Dihydroneopterin 3'-triphosphate + 3 H2O <=> 7,8-Dihydroneopterin + 3 Orthophosphate (R04620, EC 3.1.3.1). Catalysed by alkaline phosphatase D: STRMOE7_12230, STRMOE7_11140, STRMOE7_34775.
(7) 7,8-Dihydroneopterin => 6-(Hydroxymethyl)-7,8-dihydropterin. 7,8-Dihydroneopterin <=> Glycolaldehyde + 6-(Hydroxymethyl)-7,8-dihydropterin (R03504, EC 4.1.2.25). Catalysed by 7,8-dihydroneopterin aldolase/epimerase/oxygenase: STRMOE7_21985.
(8) 6-(Hydroxymethyl)-7,8-dihydropterin => 6-Hydroxymethyl-7,8-dihydropterin diphosphate. ATP + 6-(Hydroxymethyl)-7,8-dihydropterin <=> AMP + 6-Hydroxymethyl-7,8-dihydropterin diphosphate (R03503, EC 2.7.6.3). Catalysed by 2-amino-4-hydroxy-6-hydroxymethyldihydropteridine diphosphokinase: STRMOE7_21990.
(9) From the product of step 7: 6-(Hydroxymethyl)-7,8-dihydropterin => Dihydropteroate. 6-(Hydroxymethyl)-7,8-dihydropterin + 4-Aminobenzoate <=> Dihydropteroate + H2O (R03066, EC 2.5.1.15). Catalysed by dihydropteroate synthase: STRMOE7_21975, STRMOE7_25245.
(10) From the product of step 8: 6-Hydroxymethyl-7,8-dihydropterin diphosphate => Dihydropteroate. 6-Hydroxymethyl-7,8-dihydropterin diphosphate + 4-Aminobenzoate <=> Diphosphate + Dihydropteroate (R03067, EC 2.5.1.15). Catalysed by dihydropteroate synthase: STRMOE7_21975, STRMOE7_25245.
(11) Dihydropteroate => Dihydrofolate. ATP + Dihydropteroate + L-Glutamate <=> ADP + Orthophosphate + Dihydrofolate (R02237, EC 6.3.2.12, 6.3.2.17). Catalysed by dihydrofolate synthase / folylpolyglutamate synthase: STRMOE7_13860.
(12) Dihydrofolate <=> Tetrahydrofolate. Reaction R00936 or R00939. No gene is listed for this step.

PreQ1 biosynthesis, GTP => 7-Aminomethyl-7-deazaguanine (module M00988, partly present):
(1) GTP => Formamidopyrimidine nucleoside triphosphate. Reaction R00428 (STRMOE7_02610, STRMOE7_33535), as in step 1 of module M00126.
(2) Formamidopyrimidine nucleoside triphosphate => 2,5-Diaminopyrimidine nucleoside triphosphate. Reaction R05046 (STRMOE7_02610, STRMOE7_33535), as in step 2 of module M00126.
(3) 2,5-Diaminopyrimidine nucleoside triphosphate => 2,5-Diamino-6-(5'-triphosphoryl-3',4'-trihydroxy-2'-oxopentyl)-amino-4-oxopyrimidine. Reaction R05048 (STRMOE7_02610, STRMOE7_33535), as in step 3 of module M00126.
(4) 2,5-Diamino-6-(5'-triphosphoryl-3',4'-trihydroxy-2'-oxopentyl)-amino-4-oxopyrimidine => 7,8-Dihydroneopterin 3'-triphosphate. Reaction R04639 (STRMOE7_02610, STRMOE7_33535), as in step 4 of module M00126.
(5) 7,8-Dihydroneopterin 3'-triphosphate => 6-Carboxy-5,6,7,8-tetrahydropterin. 7,8-Dihydroneopterin 3'-triphosphate + H2O <=> 6-Carboxy-5,6,7,8-tetrahydropterin + Acetaldehyde + Triphosphate (R09959, EC 4.1.2.50). Catalysed by 6-pyruvoyltetrahydropterin/6-carboxytetrahydropterin synthase: STRMOE7_33530.
(6) 6-Carboxy-5,6,7,8-tetrahydropterin => 7-Carboxy-7-carbaguanine. 6-Carboxy-5,6,7,8-tetrahydropterin <=> 7-Carboxy-7-carbaguanine + Ammonia (R10002, EC 4.3.99.3). Catalysed by 7-carboxy-7-deazaguanine synthase: STRMOE7_33525.
(7) 7-Carboxy-7-carbaguanine => 7-Cyano-7-carbaguanine. 2 ATP + Ammonia + 7-Carboxy-7-carbaguanine <=> 2 AMP + 2 Diphosphate + 7-Cyano-7-carbaguanine (R09978, EC 6.3.4.20). Catalysed by 7-cyano-7-deazaguanine synthase: STRMOE7_33545.
(8) 7-Cyano-7-carbaguanine => 7-Aminomethyl-7-carbaguanine. Reaction R07605. No gene is listed for this step.

Molybdenum cofactor biosynthesis, GTP => molybdenum cofactor (module M00880, partly present):
(1) GTP => (8S)-3',8-Cyclo-7,8-dihydroguanosine 5'-triphosphate. GTP + S-Adenosyl-L-methionine + Reduced acceptor <=> (8S)-3',8-Cyclo-7,8-dihydroguanosine 5'-triphosphate + 5'-Deoxyadenosine + L-Methionine + Acceptor (R09394, EC 4.1.99.22). Catalysed by GTP 3',8-cyclase: STRMOE7_10035.
(2) (8S)-3',8-Cyclo-7,8-dihydroguanosine 5'-triphosphate => Precursor Z. (8S)-3',8-Cyclo-7,8-dihydroguanosine 5'-triphosphate + H2O <=> Precursor Z + Diphosphate (R11372, EC 4.6.1.17). Catalysed by cyclic pyranopterin monophosphate synthase: STRMOE7_16595.
(3) Precursor Z => Molybdopterin. Precursor Z + 2 Thiocarboxy-[sulfur-carrier protein] <=> Molybdopterin + 2 Sulfur-carrier protein (R09395, EC 2.8.1.12). Catalysed by molybdopterin synthase catalytic subunit: STRMOE7_25550.
(4) Molybdopterin => Adenylated molybdopterin. Reaction R09726. No gene is listed for this step.
(5) Adenylated molybdopterin => Molybdoenzyme molybdenum cofactor. Adenylated molybdopterin + Molybdate <=> Molybdoenzyme molybdenum cofactor + AMP + H2O (R09735, EC 2.10.1.1). Catalysed by molybdopterin molybdotransferase: STRMOE7_36525, STRMOE7_19570, STRMOE7_16600.

Further reactions:
- GTP => 2,5-Diamino-6-(5-phospho-D-ribosylamino)pyrimidin-4(3H)-one. GTP + 4 H2O <=> Formate + 2,5-Diamino-6-(5-phospho-D-ribosylamino)pyrimidin-4(3H)-one + 2 Orthophosphate (R00425, EC 3.5.4.25). Catalysed by GTP cyclohydrolase II: STRMOE7_05565; 3,4-dihydroxy 2-butanone 4-phosphate synthase / GTP cyclohydrolase II: STRMOE7_05565, STRMOE7_07770.
- 7,8-Dihydroneopterin 3'-triphosphate => 6-Pyruvoyltetrahydropterin. 7,8-Dihydroneopterin 3'-triphosphate <=> 6-Pyruvoyltetrahydropterin + Triphosphate (R04286, EC 4.2.3.12). Catalysed by 6-pyruvoyltetrahydropterin/6-carboxytetrahydropterin synthase: STRMOE7_33530.
- 7,8-Dihydroneopterin => 7,8-Dihydroxanthopterin. 7,8-Dihydroneopterin + Oxygen <=> 7,8-Dihydroxanthopterin + Formate + Glycolaldehyde (R11037, EC 1.13.11.81). Catalysed by 7,8-dihydroneopterin aldolase/epimerase/oxygenase: STRMOE7_21985.
- 7,8-Dihydroneopterin <=> 7,8-Dihydromonapterin (R11073, EC 5.1.99.8). Catalysed by 7,8-dihydroneopterin aldolase/epimerase/oxygenase: STRMOE7_21985.
- Tetrahydrofolate <=> THF-L-glutamate. ATP + Tetrahydrofolate + L-Glutamate <=> ADP + Orthophosphate + THF-L-glutamate (R00942, EC 6.3.2.17). Catalysed by dihydrofolate synthase / folylpolyglutamate synthase: STRMOE7_13860.
- 4a-Hydroxytetrahydrobiopterin => Dihydrobiopterin. 4a-Hydroxytetrahydrobiopterin <=> Dihydrobiopterin + H2O (R04734, EC 4.2.1.96). Catalysed by 4a-hydroxytetrahydrobiopterin dehydratase: STRMOE7_31360.
- Chorismate => 4-Amino-4-deoxychorismate. Chorismate + L-Glutamine <=> 4-Amino-4-deoxychorismate + L-Glutamate (R01716, EC 2.6.1.85). Catalysed by para-aminobenzoate synthetase component II: STRMOE7_19755; para-aminobenzoate synthetase component I: STRMOE7_08290; para-aminobenzoate synthetase: STRMOE7_21005.
- THF-polyglutamate <=> THF-polyglutamate. ATP + THF-polyglutamate(n) + L-Glutamate <=> ADP + Orthophosphate + THF-polyglutamate(n+1) (R04241, EC 6.3.2.17). Catalysed by dihydrofolate synthase / folylpolyglutamate synthase: STRMOE7_13860.

Compounds on the reference map, across all species:
GTP; Tetrahydrofolate; 5-Phospho-alpha-D-ribose 1-diphosphate; 4-Hydroxybenzoate; Chorismate; Glycolaldehyde; Dihydrobiopterin; Tetrahydrobiopterin; Dihydrofolate; Folate; 4-Aminobenzoate; Sepiapterin; Dihydropteroate; 5,6,7,8-Tetrahydromethanopterin; 6-(Hydroxymethyl)-7,8-dihydropterin; 2,5-Diamino-6-(5-phospho-D-ribosylamino)pyrimidin-4(3H)-one; Pyrimidodiazepine; 7,8-Dihydrobiopterin; THF-polyglutamate; 6-Pyruvoyltetrahydropterin; 6-Lactoyl-5,6,7,8-tetrahydropterin; 6-Hydroxymethyl-7,8-dihydropterin diphosphate; 7,8-Dihydroneopterin; 7,8-Dihydroneopterin 3'-triphosphate; Formamidopyrimidine nucleoside triphosphate; 2,5-Diaminopyrimidine nucleoside triphosphate; Molybdopterin; Dihydroneopterin phosphate; Neopterin; 7,8-Dihydromethanopterin; 2,5-Diamino-6-(5'-triphosphoryl-3',4'-trihydroxy-2'-oxopentyl)-amino-4-oxopyrimidine; Biopterin; THF-L-glutamate; 4-Amino-4-deoxychorismate; 4a-Hydroxytetrahydrobiopterin; 7-Cyano-7-carbaguanine; 7-Aminomethyl-7-carbaguanine; Molybdoenzyme molybdenum cofactor; Precursor Z; Tetrahydrosarcinapterin; Adenylated molybdopterin; Guanylyl molybdenum cofactor; 6-Carboxy-5,6,7,8-tetrahydropterin; 7-Carboxy-7-carbaguanine; L-threo-Tetrahydrobiopterin; 4-(beta-D-Ribofuranosyl)aniline 5'-phosphate; N-[(7,8-Dihydropterin-6-yl)methyl]-4-(beta-D-ribofuranosyl)aniline 5'-phosphate; 7,8-Dihydroneopterin 2'-phosphate; 7,8-Dihydroneopterin 2',3'-cyclic phosphate; 5,6,7,8-Tetrahydromonapterin; 7,8-Dihydromonapterin; 7,8-Dihydroxanthopterin; 7,8-Dihydromonapterin 3'-triphosphate; 4-(beta-D-Ribofuranosyl)phenol 5'-phosphate; (8S)-3',8-Cyclo-7,8-dihydroguanosine 5'-triphosphate; Cytidylyl molybdenum cofactor; Thio-molybdenum cofactor; 6-(1'-Hydroxy-2'-oxopropyl)-tetrahydropterin

Related pathways:
- Purine metabolism; Benzoate degradation; Phenylalanine, tyrosine and tryptophan biosynthesis; One carbon pool by folate; Methane metabolism
